Pathway: Histidine metabolism - Alteromonas mediterranea UM7
KEGG pathway amai00340
Organism: Alteromonas mediterranea UM7 (Prokaryotes > Bacteria > other Gammaproteobacteria > Alteromonas)
Genes are placed on KEGG's reference pathway by orthology. The organism may not use every step.
Class: Metabolism > Amino acid metabolism

[Histidine biosynthesis, PRPP => histidine (module M00026, complete in this genome)]
1) 5-Phospho-alpha-D-ribose 1-diphosphate <=> 1-(5-Phospho-D-ribosyl)-ATP. 1-(5-Phospho-D-ribosyl)-ATP + Diphosphate <=> ATP + 5-Phospho-alpha-D-ribose 1-diphosphate (R01071, EC 2.4.2.17). Catalysed by ATP phosphoribosyltransferase: hisG (I635_13035).
2) 1-(5-Phospho-D-ribosyl)-ATP => Phosphoribosyl-AMP. 1-(5-Phospho-D-ribosyl)-ATP + H2O <=> Phosphoribosyl-AMP + Diphosphate (R04035, EC 3.6.1.31). Catalysed by phosphoribosyl-AMP cyclohydrolase / phosphoribosyl-ATP pyrophosphohydrolase: I635_13070.
3) Phosphoribosyl-AMP => 5-(5-Phospho-D-ribosylaminoformimino)-1-(5-phosphoribosyl)-imidazole-4-carboxamide. Phosphoribosyl-AMP + H2O <=> 5-(5-Phospho-D-ribosylaminoformimino)-1-(5-phosphoribosyl)-imidazole-4-carboxamide (R04037, EC 3.5.4.19). Catalysed by phosphoribosyl-AMP cyclohydrolase / phosphoribosyl-ATP pyrophosphohydrolase: I635_13070.
4) 5-(5-Phospho-D-ribosylaminoformimino)-1-(5-phosphoribosyl)-imidazole-4-carboxamide <=> N-(5'-Phospho-D-1'-ribulosylformimino)-5-amino-1-(5''-phospho-D-ribosyl)-4-imidazolecarboxamide (R04640, EC 5.3.1.16). Catalysed by phosphoribosylformimino-5-aminoimidazole carboxamide ribotide isomerase: I635_13060.
5) N-(5'-Phospho-D-1'-ribulosylformimino)-5-amino-1-(5''-phospho-D-ribosyl)-4-imidazolecarboxamide => D-erythro-1-(Imidazol-4-yl)glycerol 3-phosphate. N-(5'-Phospho-D-1'-ribulosylformimino)-5-amino-1-(5''-phospho-D-ribosyl)-4-imidazolecarboxamide + L-Glutamine <=> D-erythro-1-(Imidazol-4-yl)glycerol 3-phosphate + 1-(5'-Phosphoribosyl)-5-amino-4-imidazolecarboxamide + L-Glutamate (R04558, EC 4.3.2.10). Catalysed by imidazole glycerol-phosphate synthase subunit HisF: I635_13065; imidazole glycerol-phosphate synthase subunit HisH: I635_13055.
6) D-erythro-1-(Imidazol-4-yl)glycerol 3-phosphate => 3-(Imidazol-4-yl)-2-oxopropyl phosphate. D-erythro-1-(Imidazol-4-yl)glycerol 3-phosphate <=> 3-(Imidazol-4-yl)-2-oxopropyl phosphate + H2O (R03457, EC 4.2.1.19). Catalysed by imidazoleglycerol-phosphate dehydratase / histidinol-phosphatase: I635_13050.
7) 3-(Imidazol-4-yl)-2-oxopropyl phosphate <=> L-Histidinol phosphate. L-Histidinol phosphate + 2-Oxoglutarate <=> 3-(Imidazol-4-yl)-2-oxopropyl phosphate + L-Glutamate (R03243, EC 2.6.1.9). Catalysed by histidinol-phosphate aminotransferase: I635_11850, I635_16845, I635_13045.
8) L-Histidinol phosphate => L-Histidinol. L-Histidinol phosphate + H2O <=> L-Histidinol + Orthophosphate (R03013, EC 3.1.3.15). Catalysed by imidazoleglycerol-phosphate dehydratase / histidinol-phosphatase: I635_13050.
9) L-Histidinol => L-Histidinal. L-Histidinol + NAD+ <=> L-Histidinal + NADH + H+ (R03012, EC 1.1.1.23). Catalysed by histidinol dehydrogenase: I635_13040.
10) L-Histidinal => L-Histidine. L-Histidinal + H2O + NAD+ <=> L-Histidine + NADH + H+ (R01163, EC 1.1.1.23). Catalysed by histidinol dehydrogenase: I635_13040.

[Histidine degradation, histidine => N-formiminoglutamate => glutamate (module M00045, complete in this genome)]
1) L-Histidine => Urocanate. L-Histidine <=> Urocanate + Ammonia (R01168, EC 4.3.1.3). Catalysed by histidine ammonia-lyase: I635_04220.
2) Urocanate => 4-Imidazolone-5-propanoate. 4-Imidazolone-5-propanoate <=> Urocanate + H2O (R02914, EC 4.2.1.49). Catalysed by urocanate hydratase: I635_04215.
3) 4-Imidazolone-5-propanoate => N-Formimino-L-glutamate. 4-Imidazolone-5-propanoate + H2O <=> N-Formimino-L-glutamate (R02288, EC 3.5.2.7). Catalysed by imidazolonepropionase: I635_04205.
4) N-Formimino-L-glutamate => N-Formyl-L-glutamate. Reaction R02286. No gene is listed for this step.
5) N-Formyl-L-glutamate => L-Glutamate. Reaction R00525. No gene is listed for this step.
  Alternative to steps 4-5: N-Formimino-L-glutamate => L-Glutamate. N-Formimino-L-glutamate + H2O <=> L-Glutamate + Formamide (R02285, EC 3.5.3.8). Catalysed by formiminoglutamase: I635_04200.

[Further reactions]
  Imidazole-4-acetaldehyde => Imidazole-4-acetate. Imidazole-4-acetaldehyde + NAD+ + H2O <=> Imidazole-4-acetate + NADH + H+ (R04065, EC 1.2.1.3). Catalysed by aldehyde dehydrogenase (NAD+): I635_02675.
  N-Formyl-L-aspartate => L-Aspartate. N-Formyl-L-aspartate + H2O <=> Formate + L-Aspartate (R00526, EC 3.5.1.15). Catalysed by aspartoacylase: I635_15020.

[Modules complete in this genome]
  Histidine biosynthesis, PRPP => histidine (M00026)
  Histidine degradation, histidine => N-formiminoglutamate => glutamate (M00045)
